Glycolysis / Gluconeogenesis - Microbulbifer sp. YPW1
KEGG pathway micy00010
Organism: Microbulbifer sp. YPW1 (Prokaryotes > Bacteria > other Gammaproteobacteria > Microbulbifer)
Genes are placed on KEGG's reference pathway by orthology. The organism may not use every step.
Only part of this genome's gene assignments is listed here.
Class: Metabolism > Carbohydrate metabolism

[Pyruvate oxidation, pyruvate => acetyl-CoA (module M00307, complete in this genome)]
(1) Pyruvate + Thiamin diphosphate => 2-(alpha-Hydroxyethyl)thiamine diphosphate. Pyruvate + Thiamin diphosphate <=> 2-(alpha-Hydroxyethyl)thiamine diphosphate + CO2 (R00014, EC 1.2.4.1). Catalysed by pyruvate dehydrogenase E1 component: aceE (HUW35_01620).
(2) 2-(alpha-Hydroxyethyl)thiamine diphosphate + Enzyme N6-(lipoyl)lysine <=> [Dihydrolipoyllysine-residue acetyltransferase] S-acetyldihydrolipoyllysine + Thiamin diphosphate (R03270, EC 1.2.4.1). Catalysed by pyruvate dehydrogenase E1 component: aceE.
(3) [Dihydrolipoyllysine-residue acetyltransferase] S-acetyldihydrolipoyllysine <=> Acetyl-CoA + Enzyme N6-(dihydrolipoyl)lysine. Acetyl-CoA + Enzyme N6-(dihydrolipoyl)lysine <=> CoA + [Dihydrolipoyllysine-residue acetyltransferase] S-acetyldihydrolipoyllysine (R02569, EC 2.3.1.12). Catalysed by pyruvate dehydrogenase E2 component (dihydrolipoyllysine-residue acetyltransferase): aceF (HUW35_01615).
- Alternative to steps 1-3: Pyruvate => Acetyl-CoA. Pyruvate + CoA + NAD+ <=> Acetyl-CoA + CO2 + NADH + H+ (R00209, EC 1.2.1.104). Catalysed by pyruvate dehydrogenase E1 component: aceE; dihydrolipoyl dehydrogenase: lpdA (HUW35_11960); pyruvate dehydrogenase E2 component (dihydrolipoyllysine-residue acetyltransferase): aceF.
(4) Enzyme N6-(dihydrolipoyl)lysine <=> Enzyme N6-(lipoyl)lysine. Enzyme N6-(dihydrolipoyl)lysine + NAD+ <=> Enzyme N6-(lipoyl)lysine + NADH + H+ (R07618, EC 1.8.1.4). Catalysed by dihydrolipoyl dehydrogenase: lpdA.

[Further reactions]
- alpha-D-Glucose => alpha-D-Glucose 6-phosphate. ATP + alpha-D-Glucose <=> ADP + alpha-D-Glucose 6-phosphate (R01786, EC 2.7.1.2). Catalysed by glucokinase: glk (HUW35_09155).
- alpha-D-Glucose 6-phosphate <=> D-Fructose 6-phosphate (R13199, EC 5.3.1.9). Catalysed by glucose-6-phosphate isomerase: pgi (HUW35_00560), pgi (HUW35_11010).
- 2-Phospho-D-glycerate <=> Phosphoenolpyruvate. 2-Phospho-D-glycerate <=> Phosphoenolpyruvate + H2O (R00658, EC 4.2.1.11). Catalysed by enolase 1/2/3: eno (HUW35_13295).
- Phosphoenolpyruvate => Pyruvate. ATP + Pyruvate <=> ADP + Phosphoenolpyruvate (R00200, EC 2.7.1.40). Catalysed by pyruvate kinase: pyk (HUW35_02335), pyk (HUW35_11040).
- beta-D-Glucose => beta-D-Glucose 6-phosphate. ATP + beta-D-Glucose <=> ADP + beta-D-Glucose 6-phosphate (R01600, EC 2.7.1.2). Catalysed by glucokinase: glk.
- alpha-D-Glucose 6-phosphate <=> beta-D-Glucose 6-phosphate (R02739, EC 5.3.1.9). Catalysed by glucose-6-phosphate isomerase: pgi.
- alpha-D-Glucose 6-phosphate <=> beta-D-Fructose 6-phosphate (R02740, EC 5.3.1.9). Catalysed by glucose-6-phosphate isomerase: pgi.
- Pyruvate <=> Phosphoenolpyruvate. ATP + Pyruvate + H2O <=> AMP + Phosphoenolpyruvate + Orthophosphate (R00199, EC 2.7.9.2). Catalysed by pyruvate, water dikinase: ppsA (HUW35_15660), ppsA (HUW35_15970).
- Acetate => Acetyl-CoA. ATP + Acetate + CoA <=> AMP + Diphosphate + Acetyl-CoA (R00235, EC 6.2.1.1). Catalysed by acetyl-CoA synthetase: acs (HUW35_04825), acs (HUW35_11355).
- Acetaldehyde <=> Acetate. Acetaldehyde + NAD+ + H2O <=> Acetate + NADH + H+ (R00710, EC 1.2.1.3). Catalysed by aldehyde dehydrogenase (NAD+): HUW35_18400.
- Ethanol <=> Acetaldehyde. Ethanol + NADP+ <=> Acetaldehyde + NADPH + H+ (R00746, EC 1.1.1.2). Catalysed by alcohol/geraniol dehydrogenase (NADP+): HUW35_07000.

[Modules complete in this genome]
- Glycolysis, core module involving three-carbon compounds (M00002)
- Glycolysis (Embden-Meyerhof pathway), glucose => pyruvate (M00001)
- Pyruvate oxidation, pyruvate => acetyl-CoA (M00307)
